Xenobiotic tolerance in an organism or community that the file does not name
Subsystem of SRR9219860.asm1 (Gibbons-Lab/2021_microbiome_course_data), a genome-scale metabolic model of an organism or community that the file does not name. It holds 11 reactions and 6 genes.
The model file names no subsystems; reactions are grouped by the subsystem or pathway that their identifiers have in BiGG, VMH, KEGG or MetaCyc, so a group may be only a fragment of its pathway.

- H+ + 2 NADPH + 2 4 6 Trinitrotoluene => 4 Hydroxylamino 2 6 dinitrotoluene + H2O + 2 NADP+ in the cytosol. TNT nitroreductase 4 Hydroxylamino 2 6 dinitrotoluene, encoded by k141_1034_1 or k141_373_36 or k141_624_318.
- 4 Hydroxylamino 2 6 dinitrotoluene + 2 4 6 trinitrotoluene Meisenheimer dihydride complex => N N bis 3 5 dinitrotolyl amine + H2O + Nitrite in the cytosol. 2 4 6 dinitrotoluene meisenheimer dihydrideTNT derived hydroxylamines condensation, spontaneous (no gene).
- N N bis 3 5 dinitrotolyl amine [cytosol] + H+ [periplasm] => N N bis 3 5 dinitrotolyl amine [extracellular space] + H+ [cytosol]. N N bis 3 5 dinitrotolyl  amine extrusion pump, encoded by k141_1364_7 and k141_797_2.
- H+ + 2 NADH + 2 4 6 Trinitrotoluene => 4 Hydroxylamino 2 6 dinitrotoluene + H2O + 2 NAD+ in the cytosol. TNT nitroreductase 4 Hydroxylamino 2 6 dinitrotoluene, encoded by k141_2052_6 or k141_624_318.
- H+ + 2 NADPH + 2 4 6 Trinitrotoluene => 2 Hydroxylamino 4 6 dinitrotoluene + H2O + 2 NADP+ in the cytosol. TNT nitroreductase 2 Hydroxylamino 4 6 dinitrotoluene, encoded by k141_1034_1 or k141_624_318.
- 2 Hydroxylamino 4 6 dinitrotoluene + 2 4 6 trinitrotoluene Meisenheimer dihydride complex => N 2 methyl 3 5 dinitrophenyl 4 methyl 3 5 dinitroaniline + H2O + Nitrite in the cytosol. 2 4 6 dinitrotoluene meisenheimer dihydrideTNT derived hydroxylamines condensation, spontaneous (no gene).
- N 2 methyl 3 5 dinitrophenyl 4 methyl 3 5 dinitroaniline [cytosol] + H+ [periplasm] => N 2 methyl 3 5 dinitrophenyl 4 methyl 3 5 dinitroaniline [extracellular space] + H+ [cytosol]. N  2 methyl 3 5 dinitrophenyl  4 methyl 3 5 dinitroaniline extrusion pump, encoded by k141_1364_7 and k141_797_2.
- H+ + 2 NADH + 2 4 6 Trinitrotoluene => 2 Hydroxylamino 4 6 dinitrotoluene + H2O + 2 NAD+ in the cytosol. TNT nitroreductase 2 Hydroxylamino 4 6 dinitrotoluene, encoded by k141_624_318.
- H+ + NADPH + 2 2 4 6 Trinitrotoluene => NADP+ + 2 2 4 6 Trinitrotoluene Meisenheimer monohydride complex in the cytosol. TNT nitroreductase Meisenheimer monohydride complex forming, encoded by k141_624_318.
- H+ + NADPH + 2 2 4 6 Trinitrotoluene Meisenheimer monohydride complex => NADP+ + 2 2 4 6 trinitrotoluene Meisenheimer dihydride complex in the cytosol. TNT nitroreductase Meisenheimer dihydride complex forming, encoded by k141_624_318.
- H+ [periplasm] + 2 4 6 Trinitrotoluene [cytosol] => H+ [cytosol] + 2 4 6 Trinitrotoluene [extracellular space]. 2 4 6 trinitrotoluene extrusion pump, encoded by k141_1364_7 and k141_797_2.